One subsystem of KBase model GCF_000195855.1, a genome-scale metabolic model of Mycobacterium leprae TN: 4 reactions and 8 genes.
The model file names no subsystems; reactions are grouped by the subsystem or pathway that their identifiers have in BiGG, VMH, KEGG or MetaCyc, so a group may be only a fragment of its pathway.

1. Biotin synthase, EC 2.8.1.6
   S-Adenosyl-L-methionine + S + Dethiobiotin -> L-Methionine + H+ + BIOT + 5'-Deoxyadenosine  (cytosol)
   Genes: ML1220

2. 2C-methyl-D-erythritol 2,4 cyclodiphosphate dehydratase
   NADH + H+ + 2-C-methyl-D-erythritol2-4-cyclodiphosphate -> H2O + NAD + 1-Hydroxy-2-methyl-2-butenyl 4-diphosphate  (cytosol)
   Genes: ML1581

3. thiazole phosphate synthesis
   ATP + L-Tyrosine + L-Cysteine + 1-deoxy-D-xylulose5-phosphate -> H2O + CO2 + PPi + AMP + L-Alanine + 2 H+ + 4-Methyl-5--2-phosphoethyl-thiazole + 4-Hydroxy-benzylalcohol  (cytosol)
   Genes: ML0842 and ML0298 and ML0297 and ML0817 and ML1708 and ML0117

4. S-adenosylmethione:2-demethylmenaquinone methyltransferase
   S-Adenosyl-L-methionine + 2-Demethylmenaquinone 8 -> S-Adenosyl-homocysteine + H+ + Menaquinone 8  (cytosol)

Genes: ML1220, ML1581, ML0842, ML0298, ML0297, ML0817, ML1708, ML0117

Subsystem: Cofactor and Prosthetic Group Biosynthesis